One subsystem of BiGGr 562_61488, a genome-scale metabolic model of Escherichia coli (genome 562.61488): 12 reactions and 21 genes.
The model file names no subsystems; reactions are grouped by the subsystem or pathway that their identifiers have in BiGG, VMH, KEGG or MetaCyc, so a group may be only a fragment of its pathway.

1. fumarate reductase, EC 1.3.99.1
   2-demethylmenaquinol-8 + fumarate(2-) => 2-demethylmenaquinone-8 + succinate(2-)  (cytosol)
   Genes: EEGBOGML_00472 and EEGBOGML_00471 and EEGBOGML_00473 and EEGBOGML_00474

2. succinyl-CoA synthetase (ADP-forming), EC 6.2.1.5
   ATP(4-) + coenzyme A(4-) + succinate(2-) <=> ADP(3-) + phosphate + succinyl-CoA(5-)  (cytosol)
   Genes: EEGBOGML_01493 and EEGBOGML_01492

3. fumarase, EC 4.2.1.2
   fumarate(2-) + H2O <=> (S)-malate(2-)  (cytosol)
   Genes: EEGBOGML_02416 or EEGBOGML_00439 or EEGBOGML_02566

4. Malate dehydrogenase (menaquinone 8 as acceptor)
   (S)-malate(2-) + menaquinone-8 => menaquinol-8 + oxaloacetate(2-)  (cytosol)
   Genes: EEGBOGML_03326

5. fumarate reductase
   fumarate(2-) + menaquinol-8 => menaquinone-8 + succinate(2-)  (cytosol)
   Genes: EEGBOGML_00472 and EEGBOGML_00471 and EEGBOGML_00473 and EEGBOGML_00474

6. citrate synthase, EC 2.3.3.1, 2.3.3.16, 2.3.3.3
   acetyl-CoA(4-) + H2O + oxaloacetate(2-) => citrate(3-) + coenzyme A(4-) + hydron  (cytosol)
   Genes: EEGBOGML_01484

7. Citrate lyase, EC 4.1.3.6
   citrate(3-) => acetate + oxaloacetate(2-)  (cytosol)
   Genes: EEGBOGML_01400 and EEGBOGML_01403 and EEGBOGML_01402 and EEGBOGML_01401

8. 2-Oxogluterate dehydrogenase, EC 1.2.1.52, 1.2.4.2, 1.8.1.4
   2-oxoglutarate(2-) + coenzyme A(4-) + NAD(1-) => CO2 + NADH(2-) + succinyl-CoA(5-)  (cytosol)
   Genes: EEGBOGML_01491 and EEGBOGML_00874 and EEGBOGML_01490

9. Malate dehydrogenase (ubiquinone 8 as acceptor)
   (S)-malate(2-) + ubiquinone-8 => oxaloacetate(2-) + ubiquinol-8  (cytosol)
   Genes: EEGBOGML_03326

10. malate oxidase, EC 1.1.5.4
   (S)-malate(2-) + dioxygen => hydrogen peroxide + oxaloacetate(2-)  (cytosol)

11. aconitase (half-reaction B, Isocitrate hydro-lyase), EC 4.2.1.3
   cis-aconitate(3-) + H2O <=> isocitrate(3-)  (cytosol)
   Genes: EEGBOGML_00876 or EEGBOGML_02761

12. isocitrate dehydrogenase (NADP), EC 1.1.1.42
   isocitrate(3-) + NADP(3-) <=> 2-oxoglutarate(2-) + CO2 + NADPH(4-)  (cytosol)
   Genes: EEGBOGML_02927

Subsystem: Citric Acid Cycle